# Sulfur relay system - Paenarthrobacter sp. NyZ202
KEGG pathway pany04122
Organism: Paenarthrobacter sp. NyZ202 (Prokaryotes > Bacteria > Actinomycetota > Paenarthrobacter)
Genes are placed on KEGG's reference pathway by orthology. The organism may not use every step.
Only part of this genome's gene assignments is listed here.
Class: Genetic Information Processing > Folding, sorting and degradation

Genes
mnmA (ACPFL9_13855): tRNA-uridine 2-sulfurtransferase [K00566; EC 2.8.1.13]
thiS (ACPFL9_14100): sulfur carrier protein [K03154]
moaC (ACPFL9_07790): cyclic pyranopterin monophosphate synthase [K03637; EC 4.6.1.17]
moaA (ACPFL9_07765): GTP 3',8-cyclase [K03639; EC 4.1.99.22]
moeB (ACPFL9_14075): sulfur-carrier protein adenylyltransferase/sulfurtransferase [K21147; EC 2.7.7.80, 2.7.7.-, 2.8.1.11, 2.8.1.-]
